Tetrahydrobiopterin metabolism in Klebsiella pneumoniae 1162281
Subsystem of AGORA2 Klebsiella pneumoniae 1162281, a genome-scale metabolic model of Klebsiella pneumoniae 1162281, version 2.01. It holds 3 reactions and 2 genes.
Reactions are grouped by the subsystem they have in other AGORA2 strains.

reaction | equation | compartment | EC | gene rule | PMID
DHPR: 6, 7-Dihydropteridine Reductase | 6,7-dihydrobiopterin + H+ + NADH → NAD+ + 5,6,7,8-tetrahydrobiopterin | cytoplasm | 1.5.1.34 | kp1162281_RS05240 | -
GTPCI: GTP Cyclohydrolase I | GTP + H2O → 7,8-dihydroneopterin 3-triphosphate(4-) + Formate + H+ | cytoplasm | 3.5.4.16 | 1037908.3.2262_1.peg | -
r0398: NADPH:6, 7-Dihydropteridine Oxidoreductase Ec:1.5.1.34 | 6,7-dihydrobiopterin + H+ + NADPH → NADP+ + 5,6,7,8-tetrahydrobiopterin | cytoplasm | - | kp1162281_RS05240 | -

Genes: kp1162281_RS05240, 1037908.3.2262_1.peg